iNJ661_middlebrook_ficha2 (rocobull/Trabalho_BS_Grupo1): Membrane Metabolism
Organism: an organism or community that the file does not name
54 reactions.
The model file names no subsystems; reactions are grouped by the subsystem or pathway that their identifiers have in BiGG, VMH, KEGG or MetaCyc, so a group may be only a fragment of its pathway.

1. arabinose ribose isomerase
   5-phosphoarabinose pyrophosphate <=> 5-Phospho-alpha-D-ribose 1-diphosphate  (cytoplasm)

2. phosphoribose transferase (undecaprenyl phosphate)
   5-phosphoarabinose pyrophosphate + (E,E,E,E,E,E,E,Z,Z) decaprenyl phosphate => decaprenylphosphoryl-beta-D-5-phosphoarabinofuranose + Diphosphate  (cytoplasm)

3. decaprenylphosphoryl arabinose phosphate dephosphatase
   decaprenylphosphoryl-beta-D-5-phosphoarabinofuranose + H2O => decaprenylphosphoryl-beta-D-arabinofuranose + Phosphate  (cytoplasm)

4. fatty-acid--CoA ligase
   ATP + CoA + phenol palmitic acid <=> AMP + phenol palmitic coenzyme A + Diphosphate  (cytoplasm)

5. fatty acid synthase - methyl octadecanoic acid
   3 H+ + Hexadecanoate (n-C16:0) + (S)-Methylmalonyl-CoA + 2 NADPH => CO2 + CoA + H2O + methyl octadecanoate + 2 NADP+  (cytoplasm)

6. fatty acid synthase - dimethyl arachic acid
   3 H+ + methyl octadecanoate + (S)-Methylmalonyl-CoA + 2 NADPH => CO2 + CoA + di-methyl arachic acid + H2O + 2 NADP+  (cytoplasm)

7. fatty acid synthase - tri-methyl behenic acid
   di-methyl arachic acid + 3 H+ + (S)-Methylmalonyl-CoA + 2 NADPH => CO2 + CoA + H2O + 2 NADP+ + tri-methyl behenic acid  (cytoplasm)

8. fatty acid synthase - tri-methyl lignoceric acid
   3 H+ + (S)-Methylmalonyl-CoA + 2 NADPH + tri-methyl behenic acid => CO2 + CoA + H2O + 2 NADP+ + tri-methyl lignoceric acid  (cytoplasm)

9. fatty acid synthase - penta-methyl hexacosanoic acid
   3 H+ + (S)-Methylmalonyl-CoA + 2 NADPH + tri-methyl lignoceric acid => CO2 + CoA + H2O + 2 NADP+ + penta-methyl hexacosanoate  (cytoplasm)

10. fatty acid synthase - hexa-methyl octacosanoic acid
   3 H+ + (S)-Methylmalonyl-CoA + 2 NADPH + penta-methyl hexacosanoate => CO2 + CoA + H2O + hexa-methyl octacosanoate + 2 NADP+  (cytoplasm)

11. fatty acid synthase - hepta-methyl triacontanoic acid
   3 H+ + hexa-methyl octacosanoate + (S)-Methylmalonyl-CoA + 2 NADPH => CO2 + CoA + H2O + hepta-methyl triacontanoic acid (C30:0, plus 7 methyl branches) + 2 NADP+  (cytoplasm)

12. fatty acid synthase - octa-methyl dotriacontanoic acid
   3 H+ + hepta-methyl triacontanoic acid (C30:0, plus 7 methyl branches) + (S)-Methylmalonyl-CoA + 2 NADPH => CO2 + CoA + H2O + 2 NADP+ + octa-methyl dotriacontanoic acid (C32:0 with 7 methyl branches)  (cytoplasm)

13. tetra-acyl trehalose synthesis
   4 H+ + Hexadecanoate (n-C16:0) + hepta-methyl triacontanoic acid (C30:0, plus 7 methyl branches) + 2 octa-methyl tetracontatricosanoic acid (C34:0, 8 methyl-branched carbons) + Trehalose => 4 H2O + tetra-acyl trehalose  (cytoplasm)

14. tetra-acyl trehalose sulfate (sulfolipid-1) synthesis
   4 H+ + Hexadecanoate (n-C16:0) + hepta-methyl triacontanoic acid (C30:0, plus 7 methyl branches) + 2 octa-methyl tetracontatricosanoic acid (C34:0, 8 methyl-branched carbons) + trehalose 2 sulfate => 4 H2O + sulfonated tetra-acyl trehalose  (cytoplasm)

15. fatty acid synthase - methyl-behenic acid
   Arachidic acid + 3 H+ + (S)-Methylmalonyl-CoA + 2 NADPH => CO2 + CoA + H2O + methyl behenic acid + 2 NADP+  (cytoplasm)

16. fatty acid synthase - di-methyl lignoceric acid
   3 H+ + methyl behenic acid + (S)-Methylmalonyl-CoA + 2 NADPH => CO2 + CoA + dimethyl lignoceric acid + H2O + 2 NADP+  (cytoplasm)

17. fatty acid synthase - tri-methyl cerotic acid
   dimethyl lignoceric acid + 3 H+ + (S)-Methylmalonyl-CoA + 2 NADPH => CO2 + CoA + H2O + 2 NADP+ + tri-methyl hexacosanoate  (cytoplasm)

18. fatty acid synthase - tetra-methyl octacosanoic acid
   3 H+ + (S)-Methylmalonyl-CoA + 2 NADPH + tri-methyl hexacosanoate => CO2 + CoA + H2O + 2 NADP+ + tetra-methyl octacosanoate  (cytoplasm)

19. PDIM A synthesis (Mycobacterium Tuberculosis)
   2 H+ + phthiocerol A + 2 tetra-methyl octacosanoate => 2 H2O + phthiocerol dimycocerosate A (Mtb)  (cytoplasm)

20. PPDIM synthesis (Mycobacterium Tuberculosis)
   2 H+ + phenolphtiocerol + 2 tetra-methyl octacosanoate => 2 H2O + phenol phthiocerol dimycocerosate (Mtb)  (cytoplasm)

21. fatty acid synthase - tetra-methyl hexacosanoic acid
   3 H+ + (S)-Methylmalonyl-CoA + 2 NADPH + tri-methyl lignoceric acid => CO2 + CoA + H2O + 2 NADP+ + tetra-methyl hexacosanoate  (cytoplasm)

22. fatty acid synthase - penta-methyl octacosanoic acid
   3 H+ + (S)-Methylmalonyl-CoA + 2 NADPH + tetra-methyl hexacosanoate => CO2 + CoA + H2O + 2 NADP+ + penta-methyl octacosanoate  (cytoplasm)

23. fatty acid synthase - hexa-methyl triacontanoic acid
   3 H+ + (S)-Methylmalonyl-CoA + 2 NADPH + penta-methyl octacosanoate => CO2 + CoA + H2O + hexa-methyl triacontanoic acid (C30:0, plus 6 methyl branches) + 2 NADP+  (cytoplasm)

24. fatty acid synthase - hepta-methyl dotriacontanoic acid
   3 H+ + hexa-methyl triacontanoic acid (C30:0, plus 6 methyl branches) + (S)-Methylmalonyl-CoA + 2 NADPH => CO2 + CoA + H2O + hepta-methyl dotriacontanoic acid (7 methyl branches) + 2 NADP+  (cytoplasm)

25. fatty acid synthase - octa-methyl tetracontatricosanoic acid
   3 H+ + hepta-methyl dotriacontanoic acid (7 methyl branches) + (S)-Methylmalonyl-CoA + 2 NADPH => CO2 + CoA + H2O + 2 NADP+ + octa-methyl tetracontatricosanoic acid (C34:0, 8 methyl-branched carbons)  (cytoplasm)

26. Fatty acid hydroxylase
   H+ + NADPH + O2 + octa-methyl tetracontatricosanoic acid (C34:0, 8 methyl-branched carbons) => H2O + 10 hydroxy octa-methyl tetracontatricosanoic acid (C34:0, 8 methyl-branched carbons, 1 hydroxylated carbon) + NADP+  (cytoplasm)

27. gamma-glutamylcyclotransferase
   5-L-Glutamyl-L-alanine => 5-Oxoproline + L-Alanine  (cytoplasm)

28. gdp mannosyl phosphate transferase
   (E,E,E,E,E,E,E,Z,Z) decaprenyl phosphate + GDP-D-mannose => (E,E,E,E,E,E,E,Z,Z) decaprenyl mannose phosphate + GDP  (cytoplasm)

29. gdp mannosyl phosphate transferase
   3 GDP-D-mannose + hexa arabinofuranoside => 3 GDP + 3 H+ + mannose capped hexa arabinofuranoside  (cytoplasm)

30. arabinan complex formation (M tb)
   12 D-Arabinose + 8 mannose capped hexa arabinofuranoside + 12 tetra-arabinofuranoside => arabinan complex (Mtb) + 32 H2O  (cytoplasm)

31. arabinofuranosyl extension (M tb)
   arabinofuranose-galactofuranosyl(30)-rhamanosyl-N-acetylglucosamyl-undecaprenyl diphosphate (M tb) + arabinan complex (Mtb) => arabinan-arabinofuranose-galactofuranosyl(30)-rhamanosyl-N-acetylglucosamyl-undecaprenyl diphosphate (M tb) + H2O  (cytoplasm)

32. methoxy fucose rhamnose rhamnose phenol phthiocerol dimycocerosate synthesis
   4 S-Adenosyl-L-methionine + fucose rhamnose rhamnose phenol phthiocerol dimycocerosate (Mtb) => 4 S-Adenosyl-L-homocysteine + 4 H+ + phenolic glycolipid (Mtb)  (cytoplasm)

33. phosphatidylglycerol phosphate phosphatase (C16:0, C19:0)
   H2O + Phosphatidylglycerophosphate (hexadecanoyl, tuberculostearoyl, C16:0, C19:0) => Phosphatidylglycerol (hexadecanoyl, methylstearoyl) + Phosphate  (cytoplasm)

34. phosphatidylglycerol phosphate phosphatase (C19:0)
   H2O + Phosphatidylglycerophosphate (dituberculostearoyl, C19:0) => Phosphatidylglycerol (dimethylstearoyl, C19:0) + Phosphate  (cytoplasm)

35. salicylate synthase
   chorismate => Pyruvate + Salicylate  (cytoplasm)

36. mycobactin synthesis
   ATP + (R)-3-Hydroxybutanoate + H+ + 2 L-Lysine + 2 O2 + Octadecenoyl-CoA (n-C18:1CoA) + Salicylate + L-Threonine => ADP + CO2 + CoA + 5 H2O + mycobactin S + Phosphate  (cytoplasm)

37. mycobactin synthesis
   ATP + (R)-3-Hydroxybutanoate + H+ + 2 L-Lysine + 2 O2 + Octadecenoyl-CoA (n-C18:1CoA) + Salicylate + L-Serine => ADP + CO2 + CoA + 5 H2O + mycobactin T + Phosphate  (cytoplasm)

38. carboxymycobactin synthesis
   ATP + (R)-3-Hydroxybutanoate + 2 L-Lysine + 2 NADP+ + 3.5 O2 + Octanoyl-CoA (n-C8:0CoA) + Salicylate + L-Serine => ADP + carboxymycobactin T (R=8 carbon, final carbon is carboxyl group) + CO2 + CoA + 2 H+ + 5 H2O + 2 NADPH + Phosphate  (cytoplasm)

39. trehalose sulfotransferase, EC 2.8.2.37
   3'-Phosphoadenylyl sulfate + Trehalose => H+ + Adenosine 3',5'-bisphosphate + trehalose 2 sulfate  (cytoplasm)

40. tri-acyl trehalose sulfonation
   3 H+ + 2 octadecanoate (n-C18:0) + tri-methyl lignoceric acid + Trehalose => 3 H2O + tri-acyl trehalose  (cytoplasm)

41. UDP-MurNAc Hydroxylase
   H+ + NADPH + O2 + UDP-N-acetylmuramate => H2O + NADP+ + UDP-N-glycolylmuramate  (cytoplasm)

42. acyl-[acyl-carrier-protein] synthetase
   4-Hydroxybenzoate + acyl carrier protein + ATP => 4-hydroxybenzoyl ACP + AMP + Diphosphate  (cytoplasm)

43. fatty-acyl-ACP synthase (phdca)
   4-hydroxybenzoyl ACP + 24 H+ + 8 Malonyl-[acyl-carrier protein] + 16 NADPH => 8 acyl carrier protein + 8 CO2 + 8 H2O + 16 NADP+ + phenol palmitic acid ACP  (cytoplasm)

44. transacylase
   acyl carrier protein + arachidyl coenzyme A <=> eicosanoyl-ACP + CoA  (cytoplasm)

45. phthiocerol precursor synthesis
   eicosanoyl-ACP + 14 H+ + 2 Malonyl-CoA + 2 (S)-Methylmalonyl-CoA + 10 NADPH => 2 CO2 + 4 CoA + 5 H2O + 10 NADP+ + phthiocerol precursor bound ACP  (cytoplasm)

46. fatty-acyl-ACP hydrolase
   H2O + phthiocerol precursor bound ACP => acyl carrier protein + H+ + phthiocerol precursor  (cytoplasm)

47. phthiocerol precursor ACP transacylase
   acyl carrier protein + phthiocerol precursor bound coenzyme A <=> CoA + phthiocerol precursor bound ACP  (cytoplasm)

48. fatty-acid--CoA ligase (phthiocerol precursor)
   ATP + CoA + phthiocerol precursor <=> AMP + Diphosphate + phthiocerol precursor bound coenzyme A  (cytoplasm)

49. phthiodolone synthesis
   H+ + phthiocerol precursor => CO2 + phthiodolone  (cytoplasm)

50. phthiocerol synthesis
   S-Adenosyl-L-methionine + NADPH + phthiodolone => S-Adenosyl-L-homocysteine + NADP+ + phthiocerol A  (cytoplasm)

51. phenolic phthiocerol precursor synthesis
   14 H+ + 2 Malonyl-CoA + 2 (S)-Methylmalonyl-CoA + 10 NADPH + phenol palmitic acid ACP => 2 CO2 + 4 CoA + 5 H2O + 10 NADP+ + phenolic phthiocerol precursor bound ACP  (cytoplasm)

52. fatty-acyl-ACP hydrolase
   H2O + phenolic phthiocerol precursor bound ACP => acyl carrier protein + H+ + phenolic phthiocerol precursor  (cytoplasm)

53. phenolphthiodolone synthesis
   H+ + phenolic phthiocerol precursor => CO2 + phenolic phthiodiolone  (cytoplasm)

54. phenolphthiocerol synthesis
   S-Adenosyl-L-methionine + NADPH + phenolic phthiodiolone => S-Adenosyl-L-homocysteine + NADP+ + phenolphtiocerol  (cytoplasm)